Starch and sucrose metabolism in Staphylococcus aureus subsp aureus CIG290
Subsystem of AGORA2 Staphylococcus aureus subsp aureus CIG290, a genome-scale metabolic model of Staphylococcus aureus subsp aureus CIG290, version 2.01. It holds 5 reactions and 4 genes.

reaction | equation | compartment | EC | gene rule | PMID
beta-fructofuranosidase | H2O + Sucrose 6-phosphate → D-Fructose + D-Glucose 6-phosphate | cytosol | 3.2.1.26 | - | -
Alpha-Glucosidase | H2O + Maltose → 2 D-glucose | cytosol | 3.2.1.20 | DH59_RS14590 | -
maltose-6-phosphate hydrolase | H2O + Maltose 6-phosphate → D-Glucose 6-phosphate + D-glucose | cytosol | 3.2.1.122 | - | -
maltose O-acetyltransferase | Acetyl-CoA + Maltose ⇌ Acetyl-maltose + CoA | cytosol | 2.3.1.79 | DH59_RS06730 or DH59_RS08015 | -
trehalose-6-phosphate hydrolase | H2O + alpha,alpha-Trehalose 6-phosphate → D-Glucose 6-phosphate + D-glucose | cytosol | 3.2.1.93 | DH59_RS09580 | -